Limonene and pinene degradation in Naumovozyma castellii (strain ATCC 76901 / CBS 4309 / NBRC 1992 / NRRL Y-12630)
Subsystem of Path2Models BMID000000142509, a genome-scale metabolic model of Naumovozyma castellii (strain ATCC 76901 / CBS 4309 / NBRC 1992 / NRRL Y-12630). It holds 1 reaction and 3 genes.
The model assigns no subsystems; reactions are grouped by the KEGG pathway of their KEGG reaction, so a group may be only a fragment of its pathway. Arrows are two-way because the pipeline did not curate directions.

1. Aldehyde:NAD+ oxidoreductase, EC 1.2.1.3
   H2O + perillyl aldehyde + NAD(+) ⇌ 2 H(+) + NADH(2-) + perillate  (intracellular)
   Genes: NCAS_0C02220 or NCAS_0E03390 or NCAS_0I00370

Genes: NCAS_0C02220, NCAS_0E03390, NCAS_0I00370